A KEGG organism pathway
Organism: Escherichia coli O18:K1 PMV-1 (ExPEC) (Prokaryotes > Bacteria > Enterobacteria > Escherichia)
Genes are placed on KEGG's reference pathway by orthology. The organism may not use every step.

## Reactions
  3-Oxo-OPC8-CoA => OPC6-CoA. OPC6-CoA + Acetyl-CoA <=> CoA + 3-Oxo-OPC8-CoA (R07891, EC 2.3.1.16). Catalysed by acetyl-CoA acyltransferase: fadI (ECOPMV1_02500), fadA (ECOPMV1_04203).
  3-Oxo-OPC6-CoA => OPC4-CoA. OPC4-CoA + Acetyl-CoA <=> CoA + 3-Oxo-OPC6-CoA (R07895, EC 2.3.1.16). Catalysed by acetyl-CoA acyltransferase: fadI, fadA.
  3-Oxo-OPC4-CoA => (+)-7-Isojasmonic acid CoA. (+)-7-Isojasmonic acid CoA + Acetyl-CoA <=> CoA + 3-Oxo-OPC4-CoA (R07899, EC 2.3.1.16). Catalysed by acetyl-CoA acyltransferase: fadI, fadA.
  Phosphatidylcholine => (9Z,12Z,15Z)-Octadecatrienoic acid. Phosphatidylcholine + H2O <=> 1-Acyl-sn-glycero-3-phosphocholine + (9Z,12Z,15Z)-Octadecatrienoic acid (R07859, EC 3.1.1.4). Catalysed by phospholipase A1/A2: pldA (ECOPMV1_04159).
  Phosphatidylcholine => (9Z,12Z,15Z)-Octadecatrienoic acid. Phosphatidylcholine + H2O <=> 2-Acyl-sn-glycero-3-phosphocholine + (9Z,12Z,15Z)-Octadecatrienoic acid (R07860, EC 3.1.1.32). Catalysed by phospholipase A1/A2: pldA.

Name of this pathway: alpha-Linolenic acid metabolism - Escherichia coli O18:K1 PMV-1 (ExPEC)
KEGG pathway ecoi00592
Class: Metabolism > Lipid metabolism
